Benzoate degradation in Streptococcus pneumoniae serotype 19F (strain G54)
Subsystem of Path2Models BMID000000140960, a genome-scale metabolic model of Streptococcus pneumoniae serotype 19F (strain G54). It holds 4 reactions and 4 genes.
The model assigns no subsystems; reactions are grouped by the KEGG pathway of their KEGG reaction, so a group may be only a fragment of its pathway. Arrows are two-way because the pipeline did not curate directions.

- H(+) + NADH(2-) + acetyl-CoA(4-) ⇌ CoA + acetaldehyde + NAD(+) in the intracellular. acetaldehyde:NAD+ oxidoreductase (CoA-acetylating) (EC 1.2.1.10), encoded by SPG_1938 or MetaCyc_GCA3_1936_MONOMER.
- H(+) + trans-glutaconyl-CoA ⇌ CO(2) + crotonoyl-CoA(4-) in the intracellular. Glutaconyl-1-CoA carboxy-lyase (EC 1.3.8.6, 4.1.1.70), no gene assigned.
- H2O + crotonoyl-CoA(4-) ⇌ (S)-3-hydroxybutanoyl-CoA(4-) in the intracellular. (S)-3-Hydroxybutanoyl-CoA hydro-lyase (EC 4.2.1.-, 4.2.1.116, 4.2.1.17, 4.2.1.55), encoded by MetaCyc_GCA3_381_MONOMER.
- (3E)-2-oxohex-3-enedioate ⇌ (3E)-2-oxohex-3-enedioate in the intracellular. R03966 (EC 5.3.2.-, 5.3.2.6), encoded by SPG_0943.

Genes: SPG_0943, SPG_1938, MetaCyc_GCA3_1936_MONOMER, MetaCyc_GCA3_381_MONOMER